Nitrogen cycle - Rahnella aquatilis CIP 78.65 = ATCC 33071
KEGG pathway raq01310
Organism: Rahnella aquatilis CIP 78.65 = ATCC 33071 (Prokaryotes > Bacteria > Enterobacteria > Rahnella)
The steps and any description are KEGG's general ones. This genome's genes are matched to them by orthology.
Class: Pathway map

This map is essentially the same as map00910 Nitrogen metabolism, but an emphasis here is how chemical compounds are transformed as a biogeochemical cycle and how different microorganisms are involved in specific transformation processes represented by KEGG module M numbers. They include: nitrogen fixation of converting atmospheric nitrogen to ammonia by diazotrophs, such as Rhizobium and Klebsiella, nitrification or oxidation of ammonia to nitrite and nitrate by denitrifying bacteria, such as Nitrosospira, denitrification or reduction of nitrate ultimately to molecular nitrogen by denitrifying bacteria, such as Pseudomonas, dissimilatory nitrate reduction from nitrate to ammonia by many bacteria including Enterobacteria, and annamox or anaerobic ammonium oxidation for conversion of nitrite and ammonium ion directly to molecular nitrogen by certain Planctomycetota. In the nitrogen cycle, eukaryotes are involved only in the energy-consuming assimilatory nitrate reduction. More details of organism groups responsible for each transformation step can be viewed from Taxonomy mapping.

Dissimilatory nitrate reduction, nitrate => ammonia (module M00530, complete in this genome)
Step 1: Nitrate => Nitrite. Nitrite + Acceptor + H2O <=> Nitrate + Reduced acceptor (R00798, EC 1.7.99.-). Catalysed by nitrate reductase / nitrite oxidoreductase, alpha subunit: Rahaq2_2506; nitrate reductase / nitrite oxidoreductase, beta subunit: Rahaq2_2505; assimilatory nitrate reductase catalytic subunit: Rahaq2_2235; nitrate reductase gamma subunit: Rahaq2_2503. Alternatively: Nitrate + Hydroquinone <=> Nitrite + Quinone + H2O (R09497, EC 1.7.5.1). Catalysed by nitrate reductase / nitrite oxidoreductase, alpha subunit: Rahaq2_2506; nitrate reductase / nitrite oxidoreductase, beta subunit: Rahaq2_2505; nitrate reductase gamma subunit: Rahaq2_2503.
Step 2: Nitrite => Ammonia. Ammonia + 3 NAD+ + 2 H2O <=> Nitrite + 3 NADH + 3 H+ (R00787, EC 1.7.1.15, 1.7.1.4). Catalysed by nitrite reductase [NAD(P)H]: Rahaq2_2234; nitrite reductase (NADH) large subunit: Rahaq2_0296; nitrite reductase (NADH) small subunit: Rahaq2_0295.

Further reactions
Nitrogen => Ammonia. 16 ATP + Nitrogen + 8 Reduced ferredoxin + 8 H+ + 16 H2O <=> 16 Orthophosphate + 16 ADP + 8 Oxidized ferredoxin + 2 Ammonia + Hydrogen (R05185, EC 1.18.6.1). Catalysed by nitrogenase molybdenum-iron protein alpha chain: Rahaq2_5110; nitrogenase iron protein NifH: Rahaq2_5111; nitrogenase molybdenum-iron protein beta chain: Rahaq2_5109.

Modules complete in this genome
Assimilatory nitrate reduction, nitrate => ammonia (M00531)
Dissimilatory nitrate reduction, nitrate => ammonia (M00530)
Nitrogen fixation, nitrogen => ammonia (M00175)
